One subsystem of Path2Models BMID000000141925, a genome-scale metabolic model of Caulobacter segnis (strain ATCC 21756 / DSM 7131 / JCM 7823 / NBRC 15250 / LMG 17158 / TK0059): 31 reactions and 52 genes.
The model assigns no subsystems; reactions are grouped by the KEGG pathway of their KEGG reaction, so a group may be only a fragment of its pathway. Arrows are two-way because the pipeline did not curate directions.

reaction | equation | compartment | EC | gene rule | PMID
succinyl-CoA:acetoacetate CoA-transferase | acetoacetate + succinyl-CoA(5-) ⇌ acetoacetyl-CoA(4-) + succinate(2-) | intracellular | 2.8.3.5 | Cseg_2349 or Cseg_2350 or Cseg_3945 or Cseg_3946 | -
Acetyl-CoA:acetyl-CoA C-acetyltransferase | CoA + acetoacetyl-CoA(4-) ⇌ 2 acetyl-CoA(4-) | intracellular | 2.3.1.16, 2.3.1.9 | Cseg_0072 or Cseg_0226 or Cseg_0389 or Cseg_0392 or Cseg_0849 or Cseg_1914 or Cseg_2255 or Cseg_2529 or Cseg_3393 or Cseg_3584 | -
(S)-3-hydroxy-3-methylglutaryl-CoA acetoacetate-lyase (acetyl-CoA-forming) | acetoacetate + acetyl-CoA(4-) ⇌ (3S)-3-hydroxy-3-methylglutaryl-CoA(5-) | intracellular | 4.1.3.4 | Cseg_0532 or MetaCyc_GHVG_543_MONOMER | -
(S)-3-Hydroxy-3-methylglutaryl-CoA hydro-lyase (trans-3-methylglutaconyl-CoA-forming) | H2O + 3-methylglutaconyl-CoA ⇌ (3S)-3-hydroxy-3-methylglutaryl-CoA(5-) | intracellular | 4.2.1.18 | Cseg_2819 or MetaCyc_GHVG_2858_MONOMER | -
3-Methylcrotonoyl-CoA:carbon-dioxide ligase (ADP-forming) | H(+) + ADP + phosphate + 3-methylglutaconyl-CoA ⇌ ATP + 3-methylbut-2-enoyl-CoA + bicarbonate | intracellular | 6.4.1.4 | Cseg_2817 or Cseg_2820 | -
Propanoyl-CoA:carbon-dioxide ligase (ADP-forming) | H(+) + (S)-methylmalonyl-CoA(5-) + ADP + phosphate ⇌ ATP + bicarbonate + propionyl-CoA(4-) | intracellular | 6.4.1.3 | Cseg_1538 or Cseg_2829 | -
(S)-Methylmalonate semialdehyde:NAD+ oxidoreductase (CoA-propanoylating) | CoA + NAD(+) + (S)-methylmalonate semialdehyde ⇌ NADH(2-) + CO(2) + propionyl-CoA(4-) | intracellular | 1.2.1.27 | Cseg_2930 | -
R07603 | 2 H(+) + (S)-3-methyl-2-oxovalerate + Thiamine diphosphate ⇌ CO(2) + 2-Methyl-1-hydroxybutyl-TPP | intracellular | 1.2.4.4 | Cseg_1971 or Cseg_3801 | -
R07604 | H(+) + [Dihydrolipoyllysine-residue (2-methylpropanoyl)transferase] S-(2-methylbutanoyl)dihydrolipoyllysine + Thiamine diphosphate ⇌ 2-Methyl-1-hydroxybutyl-TPP + Enzyme N6-(lipoyl)lysine | intracellular | 1.2.4.4 | Cseg_1971 or Cseg_3801 | -
enzyme N6-(dihydrolipoyl)lysine:NAD+ oxidoreductase | H(+) + NADH(2-) + Enzyme N6-(lipoyl)lysine ⇌ dihydrolipoylprotein + NAD(+) | intracellular | 1.8.1.4 | Cseg_1971 or Cseg_3801 or Cseg_3804 or Cseg_3805 or Cseg_1967 or Cseg_1968 or Cseg_1969 | -
(S)-2-methylbutanoyl-CoA:enzyme N6-(dihydrolipoyl)lysine S-(2-methylbutanoyl)transferase | dihydrolipoylprotein + 2-methylbutanoyl-CoA ⇌ CoA + [Dihydrolipoyllysine-residue (2-methylpropanoyl)transferase] S-(2-methylbutanoyl)dihydrolipoyllysine | intracellular | 2.3.1.168 | Cseg_1971 or Cseg_3801 | -
(3R)-beta-leucine:NAD+ oxidoreductase(deaminating) | H2O + (3R)-beta-leucine zwitterion + NAD(+) ⇌ H(+) + NADH(2-) + NH4(+) + 3-oxo-4-methylpentanoate | intracellular | 1.4.1.9 | Cseg_1345 | -
L-leucine:NAD+ oxidoreductase (deaminating) | H(+) + NADH(2-) + NH4(+) + 4-methyl-2-oxopentanoate ⇌ L-leucine zwitterion + H2O + NAD(+) | intracellular | 1.4.1.9 | Cseg_1345 or Cseg_0565 or Cseg_3449 | -
L-Leucine:2-oxoglutarate aminotransferase | 4-methyl-2-oxopentanoate + L-glutamate ⇌ L-leucine zwitterion + 2-oxoglutarate | intracellular | 2.6.1.42, 2.6.1.6, 2.6.1.67 | Cseg_0565 or Cseg_3449 or Cseg_1345 or MetaCyc_GHVG_576_MONOMER | -
L-Valine:2-oxoglutarate aminotransferase | 3-methyl-2-oxobutanoate + L-glutamate ⇌ L-valine zwitterion + 2-oxoglutarate | intracellular | 2.6.1.42, 2.6.1.6 | Cseg_0565 or Cseg_3449 or Cseg_1345 or MetaCyc_GHVG_576_MONOMER | -
L-Isoleucine:2-oxoglutarate aminotransferase | 2-oxoglutarate + L-isoleucine zwitterion ⇌ (S)-3-methyl-2-oxovalerate + L-glutamate | intracellular | 2.6.1.42, 2.6.1.67 | Cseg_0565 or Cseg_3449 or Cseg_1345 or MetaCyc_GHVG_576_MONOMER | -
L-Isoleucine:oxygen oxidoreductase (deaminating) | H2O + L-isoleucine zwitterion + dioxygen ⇌ NH4(+) + hydrogen peroxide + (S)-3-methyl-2-oxovalerate | intracellular | 1.4.3.2 | Cseg_0565 or Cseg_3449 | -
L-Valine:NAD+ oxidoreductase(deaminating) | H(+) + NADH(2-) + NH4(+) + 3-methyl-2-oxobutanoate ⇌ L-valine zwitterion + H2O + NAD(+) | intracellular | 1.4.1.23, 1.4.1.9 | Cseg_1345 or Cseg_0565 or Cseg_3449 | -
(S)-Methylmalonate semialdehyde:NAD+ oxidoreductase | H2O + NAD(+) + (S)-methylmalonate semialdehyde ⇌ 2 H(+) + NADH(2-) + methylmalonate(2-) | intracellular | 1.2.1.3 | Cseg_0581 or Cseg_2668 or Cseg_4065 | -
3-Hydroxy-2-methylpropanoate:NAD+ oxidoreductase | 3-hydroxy-2-isobutyrate + NAD(+) ⇌ H(+) + NADH(2-) + (S)-methylmalonate semialdehyde | intracellular | 1.1.1.31, 1.1.1.35 | Cseg_1654 or Cseg_2629 or MetaCyc_GHVG_1679_MONOMER | -
L-Alanine:3-oxopropanoate aminotransferase | L-alanine zwitterion + (S)-methylmalonate semialdehyde ⇌ (S)-3-aminoisobutyric acid zwitterion + pyruvate | intracellular | 2.6.1.18 | Cseg_0811 | -
L-3-amino-isobutanoate:2-oxoglutarate aminotransferase | 2-oxoglutarate + (S)-3-aminoisobutyric acid zwitterion ⇌ L-glutamate + (S)-methylmalonate semialdehyde | intracellular | 2.6.1.22 | - | -
3-methyl-2-oxobutanoate:ferredoxin oxidoreductase (decarboxylating;CoA-2-methylpropanoylating) | H(+) + CO(2) + reduced ferredoxin + isobutyryl-CoA ⇌ CoA + oxidized ferredoxin + 3-methyl-2-oxobutanoate | intracellular | 1.2.7.7 | MetaCyc_GHVG_795_MONOMER | -
3-Hydroxyisopentyl-CoA hydro-lyase | H2O + 3-methylbut-2-enoyl-CoA ⇌ 3-hydroxyisovaleryl-CoA | intracellular | 4.2.1.17 | Cseg_1652 or Cseg_1964 or Cseg_3787 or Cseg_4266 | -
3-methylbutanoyl-CoA:(acceptor) 2,3-oxidoreductase | H(+) + isovaleryl-CoA + FAD ⇌ H(+) + FADH2 + 3-methylbut-2-enoyl-CoA | intracellular | 1.3.8.4, 1.3.8.7, 1.3.99.10, 1.3.99.3 | Cseg_2823 or Cseg_0074 or Cseg_3107 | -
(2S,3S)-3-Hydroxy-2-methylbutanoyl-CoA hydro-liase | H2O + 2-methylbut-2-enoyl-CoA ⇌ (2S,3S)-3-hydroxy-2-methylbutanoyl-CoA(4-) | intracellular | 4.2.1.17 | Cseg_1652 or Cseg_1964 or Cseg_3787 or Cseg_4266 | -
(R)-Methylmalonyl-CoA CoA-carbonylmutase | succinyl-CoA(5-) ⇌ (R)-methylmalonyl-CoA(5-) | intracellular | 5.4.99.2 | Cseg_3167 or Cseg_3168 | -
Methylmalonyl-CoA epimerase | (R)-methylmalonyl-CoA(5-) ⇌ (S)-methylmalonyl-CoA(5-) | intracellular | 5.1.99.1 | Cseg_2220 | -
(S)-3-Hydroxyisobutyryl-CoA hydro-lyase | H2O + methacrylyl-CoA ⇌ (S)-3-hydroxyisobutyryl-CoA | intracellular | 4.2.1.17 | Cseg_1652 or Cseg_1964 or Cseg_3787 or Cseg_4266 | -
2-methylpropanoyl-CoA:(acceptor) 2,3-oxidoreductase | AH2 + methacrylyl-CoA ⇌ isobutyryl-CoA + an oxidized electron acceptor | intracellular | 1.3.8.1, 1.3.8.7, 1.3.99.-, 1.3.99.12 | Cseg_0074 or Cseg_3107 | -
(S)-2-methylbutanoyl-CoA:acceptor 2,3-oxidoreductase | AH2 + 2-methylbut-2-enoyl-CoA ⇌ 2-methylbutanoyl-CoA + an oxidized electron acceptor | intracellular | 1.3.8.1, 1.3.8.7, 1.3.99.12, 1.3.99.2, 1.3.99.3 | Cseg_0074 or Cseg_3107 | -

Genes: Cseg_1971, Cseg_3801, Cseg_3804, Cseg_3805, Cseg_1967, Cseg_1968, Cseg_1969, Cseg_0072, Cseg_0226, Cseg_0389, Cseg_0392, Cseg_0849, Cseg_1914, Cseg_2255, Cseg_2529, Cseg_3393, Cseg_3584, Cseg_0532, MetaCyc_GHVG_543_MONOMER, Cseg_2349, Cseg_2350, Cseg_3945, Cseg_3946, Cseg_1345, Cseg_2819, MetaCyc_GHVG_2858_MONOMER, Cseg_2817, Cseg_2820, Cseg_1652, Cseg_1964, Cseg_3787, Cseg_4266, Cseg_2823, Cseg_0074, Cseg_3107, Cseg_0565, Cseg_3449, MetaCyc_GHVG_576_MONOMER, Cseg_3167, Cseg_3168, Cseg_2220, Cseg_1538, Cseg_2829, Cseg_0581, Cseg_2668, Cseg_4065, Cseg_2930, Cseg_1654, Cseg_2629, MetaCyc_GHVG_1679_MONOMER, Cseg_0811, MetaCyc_GHVG_795_MONOMER

Subsystem: Valine, leucine and isoleucine degradation